One subsystem of ModelinRefCondition_sqdg160_c (bgoli/cbmpy-dev), a genome-scale metabolic model of an organism or community that the file does not name: 35 reactions.
The model file names no subsystems; reactions are grouped by the subsystem or pathway that their identifiers have in BiGG, VMH, KEGG or MetaCyc, so a group may be only a fragment of its pathway.

- Ethanol [periplasm] ⇌ Ethanol [cytosol]. ETOHtpp, no gene assigned.
- H+ [periplasm] + D-Fructose [periplasm] → H+ [cytosol] + D-Fructose [cytosol]. D-fructose transport in via proton symport (periplasm), no gene assigned.
- ATP [cytosol] + H2O [cytosol] + Sucrose [periplasm] → ADP [cytosol] + H+ [cytosol] + Phosphate [cytosol] + Sucrose [cytosol]. sucrose ABC transporter (periplasm), no gene assigned.
- H+ [periplasm] + Pyruvate [periplasm] ⇌ H+ [cytosol] + Pyruvate [cytosol]. pyruvate transport via diffusion (periplasm to cytosol), no gene assigned.
- H+ [periplasm] + Spermidine [periplasm] → H+ [cytosol] + Spermidine [cytosol]. spermidine transport in via proton symport, no gene assigned.
- H+ [periplasm] + 2-Oxoglutarate [periplasm] ⇌ H+ [cytosol] + 2-Oxoglutarate [cytosol]. alpha-ketoglutarate transport via diffusion (periplasm to cytosol), no gene assigned.
- ATP [cytosol] + H2O [cytosol] + Co2+ [periplasm] → ADP [cytosol] + H+ [cytosol] + Phosphate [cytosol] + Co2+ [cytosol]. Cobalt (Co+2) ABC transporter (periplasm), no gene assigned.
- H2O [cytosol] + L-Arginine [cytosol] + Flavin adenine dinucleotide oxidized [cytosol] → Ammonium [cytosol] + 5-Guanidino-2-oxopentanoate [cytosol] + FADH2 [extracellular space]. ARGDH, no gene assigned.
- Photon [extracellular space] ⇌ Photon [periplasm]. Photon transport ext, no gene assigned.
- Photon [periplasm] ⇌ Photon [cytosol]. Photon transport pp, no gene assigned.
- ATP [cytosol] + H2O [cytosol] + Cu2+ [periplasm] → ADP [cytosol] + H+ [cytosol] + Phosphate [cytosol] + Cu2+ [cytosol]. Copper (Cu+2) ABC transporter (periplasm), no gene assigned.
- ATP [cytosol] + H2O [cytosol] + Cu2+ [cytosol] → ADP [cytosol] + H+ [cytosol] + Phosphate [cytosol] + Cu2+ [thylakoid lumen]. Copper (Cu+2) ABC transporter (periplasm) (EC 3.6.3, 3.6.3.4), no gene assigned.
- 3 H+ [cytosol] + H2O [cytosol] + Nicotinamide adenine dinucleotide phosphate - reduced [cytosol] + Plastoquinone [thylakoid lumen] + CO2 [periplasm] → Nicotinamide adenine dinucleotide phosphate [cytosol] + Bicarbonate [cytosol] + 3 H+ [thylakoid lumen] + Plastoquinol [thylakoid lumen]. Active co2 transporter facilitator (tilacoide), no gene assigned.
- H+ [periplasm] + Succinate [periplasm] ⇌ H+ [cytosol] + Succinate [cytosol]. succinate transport via diffusion (periplasm to cytosol), no gene assigned.
- Plastoquinone [periplasm] + FADH2 [extracellular space] → Plastoquinol [periplasm] + Flavin adenine dinucleotide oxidized [cytosol]. SUCD2pp, no gene assigned.
- ATP [cytosol] + H2O [cytosol] + Glycine [periplasm] → ADP [cytosol] + H+ [cytosol] + Phosphate [cytosol] + Glycine [cytosol]. glycine transport via ABC system, no gene assigned.
- 2-(beta-D-Glucosyl)-sn-glycerol [extracellular space] ⇌ 2-(beta-D-Glucosyl)-sn-glycerol [periplasm]. Glucosylglycerol transport via diffusion (extracellular to periplasm), no gene assigned.
- ATP [cytosol] + H2O [cytosol] + 2-(beta-D-Glucosyl)-sn-glycerol [periplasm] → ADP [cytosol] + H+ [cytosol] + Phosphate [cytosol] + 2-(beta-D-Glucosyl)-sn-glycerol [cytosol]. Glucosylglycerol ABC transporter (periplasm), no gene assigned.
- H+ [periplasm] + Citrate [periplasm] ⇌ H+ [cytosol] + Citrate [cytosol]. pyruvate transport via diffusion (periplasm to cytosol), no gene assigned.
- Plastoquinone [thylakoid lumen] + FADH2 [extracellular space] → Plastoquinol [thylakoid lumen] + Flavin adenine dinucleotide oxidized [cytosol]. SUCD2u, no gene assigned.
- nickel [extracellular space] ⇌ nickel [periplasm]. Ni (Ni+2) transport via diffusion (extracellular to periplasm), no gene assigned.
- ATP [cytosol] + H2O [cytosol] + nickel [periplasm] → ADP [cytosol] + H+ [cytosol] + Phosphate [cytosol] + nickel [cytosol]. Nickle (Ni+2) ABC transporter (periplasm), no gene assigned.
- ATP [cytosol] + H2O [cytosol] + L-Serine [periplasm] → ADP [cytosol] + H+ [cytosol] + Phosphate [cytosol] + L-Serine [cytosol]. L-serine transport via ABC system (periplasm), no gene assigned.
- H+ [cytosol] + Nicotinamide adenine dinucleotide - reduced [cytosol] + Plastoquinone [periplasm] → Nicotinamide adenine dinucleotide [cytosol] + Plastoquinol [periplasm]. NDH2_pp, no gene assigned.
- H+ [periplasm] + L-Malate [periplasm] ⇌ H+ [cytosol] + L-Malate [cytosol]. Malate transport via diffusion (periplasm to cytosol), no gene assigned.
- potassium [extracellular space] ⇌ potassium [periplasm]. Potasium transport via diffusion (extracellular to periplasm), no gene assigned.
- H+ [periplasm] + potassium [periplasm] → H+ [cytosol] + potassium [cytosol]. Potasium ireversible transport (periplasm), no gene assigned.
- H+ [periplasm] + L-Glutamate [periplasm] → H+ [cytosol] + L-Glutamate [cytosol]. TRAP system glutamate simport (periplasm), no gene assigned.
- H+ [periplasm] + Fumarate [periplasm] ⇌ H+ [cytosol] + Fumarate [cytosol]. fumarate transport via diffusion (periplasm to cytosol), no gene assigned.
- 3 H+ [cytosol] + H2O [cytosol] + Nicotinamide adenine dinucleotide phosphate - reduced [cytosol] + Plastoquinone [periplasm] + CO2 [periplasm] → Nicotinamide adenine dinucleotide phosphate [cytosol] + Bicarbonate [cytosol] + 3 H+ [periplasm] + Plastoquinol [periplasm]. Active co2 transporter facilitator (periplasm), no gene assigned.
- O2 [periplasm] ⇌ O2 [cytosol]. O2 transport (diffusion), pp, no gene assigned.
- Peptidoglycan subunit of Synechocystis sp. PCC8603 [periplasm] + 0.83 ATP [cytosol] + 0.83 H2O [cytosol] → 0.83 ADP [cytosol] + 0.83 Phosphate [cytosol] + 0.83 H+ [cytosol] + Biomass Peptidoglycan [periplasm]. BiomassPept, no gene assigned.
- butane-2,3-diol [extracellular space] ⇌ butane-2,3-diol [periplasm]. 23DBtex, no gene assigned.
- butane-2,3-diol [periplasm] ⇌ butane-2,3-diol [cytosol]. 23DBtpp, no gene assigned.
- ATP [cytosol] + H2O [cytosol] + Fe3+ [periplasm] → ADP [cytosol] + H+ [cytosol] + Phosphate [cytosol] + Fe3+ [cytosol]. iron (III) transport via ABC system (EC 3.6.3.30), no gene assigned.

Subsystem: Transport